AGORA2 Lactococcus lactis subsp lactis CV56: Tetrahydrobiopterin metabolism
Organism: Lactococcus lactis subsp lactis CV56
3 reactions and 2 genes.
Reactions are grouped by the subsystem they have in other AGORA2 strains.

1. 6, 7-Dihydropteridine Reductase (DHPR), EC 1.5.1.34
   6,7-dihydrobiopterin + H+ + NADH → NAD+ + 5,6,7,8-tetrahydrobiopterin  (cytoplasm)
   Genes: CVCAS_RS00905

2. GTP Cyclohydrolase I (GTPCI), EC 3.5.4.16
   GTP + H2O → 7,8-dihydroneopterin 3-triphosphate(4-) + Formate + H+  (cytoplasm)
   Genes: 929102.3.1166_1.peg

3. NADPH:6, 7-Dihydropteridine Oxidoreductase Ec:1.5.1.34 (r0398)
   6,7-dihydrobiopterin + H+ + NADPH → NADP+ + 5,6,7,8-tetrahydrobiopterin  (cytoplasm)
   Genes: CVCAS_RS00905